One subsystem of Path2Models BMID000000141505, a genome-scale metabolic model of Citrobacter koseri (strain ATCC BAA-895 / CDC 4225-83 / SGSC4696): 33 reactions and 17 genes.
The model assigns no subsystems; reactions are grouped by the KEGG pathway of their KEGG reaction, so a group may be only a fragment of its pathway. Arrows are two-way because the pipeline did not curate directions.

- H(+) + palmitoyl-CoA + FAD ⇌ H(+) + FADH2 + (E)-hexadec-2-enoyl-CoA in the intracellular. Palmitoyl-CoA:oxygen 2-oxidoreductase (EC 1.3.3.6, 1.3.8.7, 1.3.8.8, 1.3.8.9, 1.3.99.-, 1.3.99.13, 1.3.99.3), encoded by fadE [CKO_02965]. KEGG R01279.
- H2O + (E)-hexadec-2-enoyl-CoA ⇌ (S)-3-hydroxypalmitoyl-CoA in the intracellular. (S)-3-Hydroxyhexadecanoyl-CoA hydro-lyase (EC 4.2.1.17, 4.2.1.74), encoded by fadB [CKO_00188] or fadJ [CKO_00449]. KEGG R04738.
- H(+) + NADH(2-) + 3-oxopalmitoyl-CoA(4-) ⇌ NAD(+) + (S)-3-hydroxypalmitoyl-CoA in the intracellular. (S)-3-Hydroxyhexadecanoyl-CoA:NAD+ oxidoreductase (EC 1.1.1.211, 1.1.1.35), encoded by fadB [CKO_00188] or fadJ [CKO_00449]. KEGG R04737.
- H(+) + NADH(2-) + acetoacetyl-CoA(4-) ⇌ (S)-3-hydroxybutanoyl-CoA(4-) + NAD(+) in the intracellular. (S)-3-Hydroxybutanoyl-CoA:NAD+ oxidoreductase (EC 1.1.1.157, 1.1.1.211, 1.1.1.35), encoded by fadB [CKO_00188] or fadJ [CKO_00449] or clbD [CKO_00862]. KEGG R01975.
- H2O + crotonoyl-CoA(4-) ⇌ (S)-3-hydroxybutanoyl-CoA(4-) in the intracellular. (S)-3-Hydroxybutanoyl-CoA hydro-lyase (EC 4.2.1.-, 4.2.1.116, 4.2.1.17, 4.2.1.55), encoded by fadB [CKO_00188] or fadJ [CKO_00449]. KEGG R03026.
- (R)-3-hydroxybutanoyl-CoA(4-) ⇌ (S)-3-hydroxybutanoyl-CoA(4-) in the intracellular. (S)-3-Hydroxybutanoyl-CoA 3-epimerase (EC 5.1.2.3), encoded by fadB [CKO_00188] or fadJ [CKO_00449]. KEGG R03276.
- H(+) + NADH(2-) + 3-oxohexanoyl-CoA ⇌ (S)-3-hydroxyhexanoyl-CoA + NAD(+) in the intracellular. (S)-hydroxyhexanoyl-CoA:NAD+ oxidoreductase (EC 1.1.1.211, 1.1.1.35), encoded by fadB [CKO_00188] or fadJ [CKO_00449]. KEGG R04748.
- H2O + trans-hex-2-enoyl-CoA ⇌ (S)-3-hydroxyhexanoyl-CoA in the intracellular. (S)-Hydroxyhexanoyl-CoA hydro-lyase (EC 4.2.1.-, 4.2.1.17, 4.2.1.74), encoded by fadB [CKO_00188] or fadJ [CKO_00449]. KEGG R04749.
- H(+) + NADH(2-) + 3-oxooctanoyl-CoA ⇌ (S)-3-hydroxyoctanoyl-CoA + NAD(+) in the intracellular. (S)-hydroxyoctanoyl-CoA:NAD+ oxidoreductase (EC 1.1.1.211, 1.1.1.35), encoded by fadB [CKO_00188] or fadJ [CKO_00449]. KEGG R04745.
- H2O + trans-oct-2-enoyl-CoA ⇌ (S)-3-hydroxyoctanoyl-CoA in the intracellular. (S)-Hydroxyoctanoyl-CoA hydro-lyase (EC 4.2.1.17, 4.2.1.74), encoded by fadB [CKO_00188] or fadJ [CKO_00449]. KEGG R04746.
- H(+) + NADH(2-) + 3-oxodecanoyl-CoA ⇌ (S)-3-hydroxydecanoyl-CoA + NAD(+) in the intracellular. (S)-hydroxydecanoyl-CoA:NAD+ oxidoreductase (EC 1.1.1.211, 1.1.1.35), encoded by fadB [CKO_00188] or fadJ [CKO_00449]. KEGG R04743.
- H2O + trans-dec-2-enoyl-CoA ⇌ (S)-3-hydroxydecanoyl-CoA in the intracellular. (S)-Hydroxydecanoyl-CoA hydro-lyase (EC 4.2.1.17, 4.2.1.74), encoded by fadB [CKO_00188] or fadJ [CKO_00449]. KEGG R04744.
- H(+) + NADH(2-) + 3-oxolauroyl-CoA ⇌ (S)-3-hydroxylauroyl-CoA + NAD(+) in the intracellular. (S)-3-hydroxydodecanoyl-CoA:NAD+ oxidoreductase (EC 1.1.1.211, 1.1.1.35), encoded by fadB [CKO_00188] or fadJ [CKO_00449]. KEGG R04741.
- H2O + trans-dodec-2-enoyl-CoA(4-) ⇌ (S)-3-hydroxylauroyl-CoA in the intracellular. (S)-3-Hydroxydodecanoyl-CoA hydro-lyase (EC 4.2.1.17, 4.2.1.74), encoded by fadB [CKO_00188] or fadJ [CKO_00449]. KEGG R04170.
- H(+) + NADH(2-) + aldehyde ⇌ NAD(+) + a primary alcohol in the intracellular. primary_alcohol:NAD+ oxidoreductase (EC 1.1.1.1, 1.1.1.71), encoded by adhE [CKO_01318] or CKO_RS06225 [CKO_01455] or fucO [CKO_03104] or yiaY [CKO_05045] or MetaCyc_GJ8L_1315_MONOMER or MetaCyc_GJ8L_5027_MONOMER. KEGG R00623, R07326.
- H(+) + NADH(2-) + 3-oxotetradecanoyl-CoA ⇌ (S)-3-hydroxytetradecanoyl-CoA + NAD(+) in the intracellular. (S)-3-Hydroxytetradecanoyl-CoA:NAD+ oxidoreductase (EC 1.1.1.211, 1.1.1.35), encoded by fadB [CKO_00188] or fadJ [CKO_00449]. KEGG R04739.
- H2O + trans-tetradec-2-enoyl-CoA ⇌ (S)-3-hydroxytetradecanoyl-CoA in the intracellular. (S)-3-Hydroxytetradecanoyl-CoA hydro-lyase (EC 4.2.1.17, 4.2.1.74), encoded by fadB [CKO_00188] or fadJ [CKO_00449]. KEGG R04740.
- H2O + aldehyde + NAD(+) ⇌ 2 H(+) + NADH(2-) + fatty acid anion in the intracellular. Aldehyde:NAD+ oxidoreductase (EC 1.2.1.3, 1.2.1.5), encoded by MetaCyc_GJ8L_1445_MONOMER. KEGG R00538, R00631.
- H(+) + FADH2 + trans-dec-2-enoyl-CoA ⇌ H(+) + decanoyl-CoA + FAD in the intracellular. Decanoyl-CoA:(acceptor) 2,3-oxidoreductase (EC 1.3.3.6, 1.3.8.7, 1.3.8.8, 1.3.99.-, 1.3.99.13, 1.3.99.3), encoded by fadE [CKO_02965]. KEGG R04754.
- CoA + 3-oxolauroyl-CoA ⇌ acetyl-CoA(4-) + decanoyl-CoA in the intracellular. Decanoyl-CoA:acetyl-CoA C-acyltransferase (EC 2.3.1.155, 2.3.1.16, 2.3.1.9), encoded by fadA [CKO_00187] or fadI [CKO_00448]. KEGG R04742.
- CoA + 3-oxohexanoyl-CoA ⇌ acetyl-CoA(4-) + butanoyl-CoA in the intracellular. butanoyl-CoA:acetyl-CoA C-butanoyltransferase (EC 2.3.1.155, 2.3.1.16, 2.3.1.9), encoded by CKO_RS02410 [CKO_00545] or CKO_RS18025 [CKO_04222] or fadA [CKO_00187] or fadI [CKO_00448]. KEGG R01177.
- CoA + 3-oxooctanoyl-CoA ⇌ acetyl-CoA(4-) + hexanoyl-CoA in the intracellular. Hexanoyl-CoA:acetyl-CoA C-acyltransferase (EC 2.3.1.155, 2.3.1.16, 2.3.1.9), encoded by fadA [CKO_00187] or fadI [CKO_00448]. KEGG R04747.
- CoA + 3-oxodecanoyl-CoA ⇌ acetyl-CoA(4-) + octanoyl-CoA(4-) in the intracellular. Octanoyl-CoA:acetyl-CoA C-acyltransferase (EC 2.3.1.155, 2.3.1.16, 2.3.1.9), encoded by fadA [CKO_00187] or fadI [CKO_00448]. KEGG R03778.
- CoA + 3-oxotetradecanoyl-CoA ⇌ acetyl-CoA(4-) + lauroyl-CoA(4-) in the intracellular. Lauroyl-CoA:acetyl-CoA C-acyltransferase (EC 2.3.1.155, 2.3.1.16, 2.3.1.9), encoded by fadA [CKO_00187] or fadI [CKO_00448]. KEGG R03858.
- CoA + 3-oxopalmitoyl-CoA(4-) ⇌ acetyl-CoA(4-) + myristoyl-CoA(4-) in the intracellular. myristoyl-CoA:acetylCoA C-myristoyltransferase (EC 2.3.1.155, 2.3.1.16, 2.3.1.9), encoded by fadA [CKO_00187] or fadI [CKO_00448]. KEGG R03991.
- CoA + acetoacetyl-CoA(4-) ⇌ 2 acetyl-CoA(4-) in the intracellular. Acetyl-CoA:acetyl-CoA C-acetyltransferase (EC 2.3.1.16, 2.3.1.9), encoded by CKO_RS02410 [CKO_00545] or CKO_RS18025 [CKO_04222]. KEGG R00238.
- H(+) + myristoyl-CoA(4-) + FAD ⇌ H(+) + FADH2 + trans-tetradec-2-enoyl-CoA in the intracellular. Tetradecanoyl-CoA:(acceptor) 2,3-oxidoreductase (EC 1.3.3.6, 1.3.8.7, 1.3.8.8, 1.3.8.9, 1.3.99.-, 1.3.99.13, 1.3.99.3), encoded by fadE [CKO_02965]. KEGG R03990.
- H(+) + lauroyl-CoA(4-) + FAD ⇌ H(+) + FADH2 + trans-dodec-2-enoyl-CoA(4-) in the intracellular. Lauroyl-CoA:(acceptor) 2,3-oxidoreductase (EC 1.3.3.6, 1.3.8.7, 1.3.8.8, 1.3.99.-, 1.3.99.13, 1.3.99.3), encoded by fadE [CKO_02965]. KEGG R03857.
- H(+) + octanoyl-CoA(4-) + FAD ⇌ H(+) + FADH2 + trans-oct-2-enoyl-CoA in the intracellular. Octanoyl-CoA:oxygen 2-oxidoreductase (EC 1.3.3.6, 1.3.8.7, 1.3.8.8, 1.3.99.-, 1.3.99.13, 1.3.99.3), encoded by fadE [CKO_02965]. KEGG R03777.
- H(+) + FADH2 + trans-hex-2-enoyl-CoA ⇌ H(+) + hexanoyl-CoA + FAD in the intracellular. Hexanoyl-CoA:(acceptor) 2,3-oxidoreductase (EC 1.3.3.6, 1.3.8.1, 1.3.8.7, 1.3.8.8, 1.3.99.-, 1.3.99.13, 1.3.99.2, 1.3.99.3), encoded by fadE [CKO_02965]. KEGG R04751.
- H(+) + crotonoyl-CoA(4-) + FADH2 ⇌ H(+) + butanoyl-CoA + FAD in the intracellular. Butanoyl-CoA:oxygen 2-oxidoreductase (EC 1.3.3.6, 1.3.8.1, 1.3.8.7, 1.3.99.-, 1.3.99.2, 1.3.99.3), encoded by fadE [CKO_02965]. KEGG R01175.
- ATP + oleate + holo-[acyl-carrier protein] ⇌ diphosphate(3-) + AMP + acyl-[acyl-carrier protein] in the intracellular. Long-chain-fatty-acid:[acyl-carrier-protein] ligase (AMP-forming) (EC 6.2.1.20), encoded by aas [CKO_04208] or MetaCyc_GJ8L_4194_MONOMER. KEGG R01406.
- trans,cis-Lauro-2,6-dienoyl-CoA ⇌ cis,cis-3,6-Dodecadienoyl-CoA in the intracellular. cis,cis-3,6-Dodecadienoyl-CoA delta3-cis-delta2-trans-isomerase (EC 5.3.3.8), encoded by fadB [CKO_00188] or fadJ [CKO_00449]. KEGG R04756.

Genes: fadE, fadB, fadJ, clbD, aas, MetaCyc_GJ8L_4194_MONOMER, CKO_RS02410, CKO_RS18025, fadA, fadI, adhE, CKO_RS06225, fucO, yiaY, MetaCyc_GJ8L_1315_MONOMER, MetaCyc_GJ8L_5027_MONOMER, MetaCyc_GJ8L_1445_MONOMER

Subsystem: Fatty acid degradation